A KEGG organism pathway
Organism: Marinobacter sp. BSs20148 (Prokaryotes > Bacteria > other Gammaproteobacteria > Marinobacter)
Projected from a reference pathway through KEGG orthologs, so not all of it need apply to this organism.

Reaction sequence 1:
Step 1: Acetyl-CoA <=> Acetyl phosphate. Acetyl-CoA + Orthophosphate <=> CoA + Acetyl phosphate (R00230, EC 2.3.1.8). Catalysed by phosphate acetyltransferase: pta (MRBBS_1683).
Step 2: Acetyl phosphate <=> Acetate. ATP + Acetate <=> ADP + Acetyl phosphate (R00315, EC 2.7.2.1). Catalysed by acetate kinase: ackA (MRBBS_1684).

Reaction sequence 2 (genes listed for only part of it):
Step 1: Acetyl-CoA => Pyruvate. Reaction R01196 or R10866. No gene is listed for this step.
Step 2: Pyruvate => Phosphoenolpyruvate. ATP + Pyruvate + H2O <=> AMP + Phosphoenolpyruvate + Orthophosphate (R00199, EC 2.7.9.2). Catalysed by pyruvate, water dikinase: ppsA (MRBBS_2479).
Step 3: Phosphoenolpyruvate => Oxaloacetate. Orthophosphate + Oxaloacetate <=> H2O + Phosphoenolpyruvate + CO2 (R00345, EC 4.1.1.31). Catalysed by phosphoenolpyruvate carboxylase: ppc (MRBBS_2642).
- Alternative to steps 2-3: Pyruvate => Oxaloacetate. ATP + Pyruvate + HCO3- <=> ADP + Orthophosphate + Oxaloacetate (R00344, EC 6.4.1.1). Catalysed by pyruvate carboxylase subunit A: cfiB (MRBBS_2714); pyruvate carboxylase subunit B: pycB (MRBBS_2715).
Step 4: Oxaloacetate => (S)-Malate. Reaction R00342. No gene is listed for this step.
Step 5: (S)-Malate <=> Fumarate. (S)-Malate <=> Fumarate + H2O (R01082, EC 4.2.1.2). Catalysed by fumarate hydratase, class I: fumB (MRBBS_1133); fumarate hydratase, class II: fumC1 (MRBBS_3453).
Step 6: Fumarate <=> Succinate. Quinone + Succinate <=> Hydroquinone + Fumarate (R02164, EC 1.3.5.1). Catalysed by succinate dehydrogenase flavoprotein subunit: sdhA (MRBBS_1706); succinate dehydrogenase iron-sulfur subunit: sdhB (MRBBS_1707); succinate dehydrogenase cytochrome b subunit: sdhC (MRBBS_1704); succinate dehydrogenase membrane anchor subunit: sdhD (MRBBS_1705).
Step 7: Succinate => Succinyl-CoA. ATP + Succinate + CoA <=> ADP + Orthophosphate + Succinyl-CoA (R00405, EC 6.2.1.5). Catalysed by succinyl-CoA synthetase alpha subunit: sucD (MRBBS_1712); succinyl-CoA synthetase beta subunit: sucC (MRBBS_1711).
Step 8: Succinyl-CoA => 2-Oxoglutarate. Reaction R01197. No gene is listed for this step.
Step 9: 2-Oxoglutarate => Isocitrate. Isocitrate + NADP+ <=> 2-Oxoglutarate + CO2 + NADPH + H+ (R00267, EC 1.1.1.42). Catalysed by isocitrate dehydrogenase: icd2 (MRBBS_0106), idp1 (MRBBS_1984).
Step 10: Isocitrate => cis-Aconitate. Isocitrate <=> cis-Aconitate + H2O (R01900, EC 4.2.1.3). Catalysed by aconitate hydratase: acnA (MRBBS_3639); aconitate hydratase 2 / 2-methylisocitrate dehydratase: acnB (MRBBS_2454).
Step 11: cis-Aconitate => Citrate. Citrate <=> cis-Aconitate + H2O (R01325, EC 4.2.1.3). Catalysed by aconitate hydratase: acnA; aconitate hydratase 2 / 2-methylisocitrate dehydratase: acnB.
Step 12: Citrate => (3S)-Citryl-CoA. Reaction R01322. No gene is listed for this step.
Step 13: (3S)-Citryl-CoA => Oxaloacetate + Acetyl-CoA. Reaction R00354. No gene is listed for this step.

Further reactions:
- Acetyl-CoA => Malonyl-CoA. ATP + Acetyl-CoA + HCO3- <=> ADP + Orthophosphate + Malonyl-CoA (R00742, EC 6.4.1.2). Catalysed by acetyl-CoA carboxylase, biotin carboxylase subunit: accC (MRBBS_3487); acetyl-CoA carboxylase carboxyl transferase subunit alpha: accA (MRBBS_1427); acetyl-CoA carboxylase carboxyl transferase subunit beta: accD (MRBBS_2126); acetyl-CoA carboxylase biotin carboxyl carrier protein: accB (MRBBS_3486).
- Acetoacetyl-CoA => Acetyl-CoA. 2 Acetyl-CoA <=> CoA + Acetoacetyl-CoA (R00238, EC 2.3.1.16, 2.3.1.9). Catalysed by acetyl-CoA C-acetyltransferase: MRBBS_2574, MRBBS_2677, fadA (MRBBS_3167), phbA (MRBBS_3216).
- 10-Formyltetrahydrofolate => 5,10-Methenyltetrahydrofolate. 5,10-Methenyltetrahydrofolate + H2O <=> 10-Formyltetrahydrofolate + H+ (R01655, EC 3.5.4.9). Catalysed by methylenetetrahydrofolate dehydrogenase (NADP+) / methenyltetrahydrofolate cyclohydrolase: folD (MRBBS_2435).
- 5,10-Methenyltetrahydrofolate => 5,10-Methylenetetrahydrofolate. 5,10-Methylenetetrahydrofolate + NADP+ <=> 5,10-Methenyltetrahydrofolate + NADPH (R01220, EC 1.5.1.5). Catalysed by methylenetetrahydrofolate dehydrogenase (NADP+) / methenyltetrahydrofolate cyclohydrolase: folD.
- 5,10-Methylenetetrahydrofolate => 5-Methyltetrahydrofolate. 5-Methyltetrahydrofolate + NAD+ <=> 5,10-Methylenetetrahydrofolate + NADH + H+ (R07168, EC 1.5.1.54). Catalysed by methylenetetrahydrofolate reductase (NADH): metF (MRBBS_3100).
- Acetate => Acetyl-CoA. ATP + Acetate + CoA <=> AMP + Diphosphate + Acetyl-CoA (R00235, EC 6.2.1.1). Catalysed by acetyl-CoA synthetase: acsA (MRBBS_2594), acsA (MRBBS_2633).

Compounds on the reference map, across all species:
CO2; Pyruvate; Acetyl-CoA; 2-Oxoglutarate; Acetate; Oxaloacetate; Succinate; Glyoxylate; Formate; Phosphoenolpyruvate; Malonyl-CoA; Succinyl-CoA; Propanoyl-CoA; Tetrahydrofolate; Fumarate; 5,10-Methylenetetrahydrofolate; (S)-Malate; Citrate; 3-Oxopropanoate; Acetyl phosphate; Succinate semialdehyde; 10-Formyltetrahydrofolate; CO; HCO3-; Isocitrate; Acetoacetyl-CoA; cis-Aconitate; 5-Methyltetrahydrofolate; 5,10-Methenyltetrahydrofolate; (3S)-Citryl-CoA; (S)-Methylmalonyl-CoA; Crotonoyl-CoA; Propenoyl-CoA; 4-Hydroxybutanoic acid; (3S)-Citramalyl-CoA; 3-Hydroxypropanoate; (S)-3-Hydroxybutanoyl-CoA; (R)-Methylmalonyl-CoA; L-Malyl-CoA; 3-Hydroxypropionyl-CoA; L-erythro-3-Methylmalyl-CoA; 2-Methylfumaryl-CoA; 4-Hydroxybutyryl-CoA; 3-Methylfumaryl-CoA

The pathway described above: Carbon fixation pathways in prokaryotes - Marinobacter sp. BSs20148
KEGG pathway mbs00720
Class: Metabolism > Energy metabolism

Carbon fixation is an important pathway for autotrophs living in various environments. Plants and cyanobacteria fix CO2 as organic compounds using solar energy mainly by the reductive pentose phosphate cycle (also called Calvin cycle, Calvin-Benson cycle, or Calvin-Benson-Bassham cycle). There are, at least, five additional carbon fixation pathways known to exist in autotrophic bacteria and archaea, which differ in reducing compounds, energy source, and oxygen sensitivity of enzymes. (i) The reductive citric acid cycle (Arnon-Buchanan cycle) is found in microaerophiles and anaerobes, such as green sulfur bacteria. In one complete turn of this cycle, four molecules of CO2 are fixed by the enzymes that are sensitive to oxygen, resulting in the production of one molecule of oxaloacetate, which is itself an intermediate of the cycle. (ii) The reductive acetyl-CoA pathway (Wood-Ljungdahl pathway) is found in strictly anaerobic bacteria and archaea (Proteobacteria, Planctomycetes, Spirochaetes, and Euryarchaeota), some of which are methane-forming. A bifunctional enzyme, carbon monoxide dehydrogenase/acetyl-CoA synthase, catalyzes the reactions from CO2 to CO and from CO2 to a methyl group, and then to generate acetyl-CoA. (iii) The 3-hydroxypropionate bicycle is found in some green non-sulphur bacteria of the family Chloroflexaceae. In one complete turn of this bicycle, three molecules of bicarbonate are converted into one molecule of pyruvate. In addition, this bicycle provides the secondary benefit of useful intermediates for biosynthesis: acetyl-CoA, glyoxylate, and succinyl-CoA. (iv) The hydroxypropionate-hydroxybutyrate cycle is found in aerobic Crenarchaeota, Acidianus, Metallosphaera, and Sulfolobales. Some of the intermediates and the carboxylation reactions are the same as in the 3-hydroxypropionate bicycle. One complete turn of this cycle generates two molecules of acetyl-CoA, one of which is reutilized in the the cycle and the other is removed for cell material biosynthesis. (v) The dicarboxylate-hydroxybutyrate cycle was named after its intermediates: succinate (a kind of dicarboxylate) and hydroxybutyrate. This cycle has been found only in Ignicoccus hospitals, a strictly anaerobic hyperthermophilic archaea. Recent genome study suggests that this cycle may exist in Desulfurococcales (to which Ignicoccus belongs) and Thermoproteales (a taxon close to the origin of archaea). The first half of the cycle, from acetyl-CoA to succinate-CoA, corresponds to the reductive citric acid cycle and the latter half of the cycle, from succinate-CoA to two molecules of acetyl-CoA, corresponds to the hydroxypropionate-hydroxybutyrate cycle.

Modules complete in this genome:
- Phosphate acetyltransferase-acetate kinase pathway, acetyl-CoA => acetate (M00579)

Related pathways:
- Carbon fixation by Calvin cycle
